# Nitrogen cycle - Paucibacter sediminis
KEGG pathway pais01310
Organism: Paucibacter sediminis (Prokaryotes > Bacteria > Betaproteobacteria > Roseateles)
Derived from the reference map by orthology, which does not show that the pathway is active here.
Only part of this genome's gene assignments is listed here.
Class: Pathway map

This map is essentially the same as map00910 Nitrogen metabolism, but an emphasis here is how chemical compounds are transformed as a biogeochemical cycle and how different microorganisms are involved in specific transformation processes represented by KEGG module M numbers. They include: nitrogen fixation of converting atmospheric nitrogen to ammonia by diazotrophs, such as Rhizobium and Klebsiella, nitrification or oxidation of ammonia to nitrite and nitrate by denitrifying bacteria, such as Nitrosospira, denitrification or reduction of nitrate ultimately to molecular nitrogen by denitrifying bacteria, such as Pseudomonas, dissimilatory nitrate reduction from nitrate to ammonia by many bacteria including Enterobacteria, and annamox or anaerobic ammonium oxidation for conversion of nitrite and ammonium ion directly to molecular nitrogen by certain Planctomycetota. In the nitrogen cycle, eukaryotes are involved only in the energy-consuming assimilatory nitrate reduction. More details of organism groups responsible for each transformation step can be viewed from Taxonomy mapping.

Assimilatory nitrate reduction, nitrate => ammonia (module M00531, complete in this genome):
1. Nitrate => Nitrite. Nitrite + Acceptor + H2O <=> Nitrate + Reduced acceptor (R00798, EC 1.7.99.-). Catalysed by nitrate reductase / nitrite oxidoreductase, beta subunit: narH (PFX98_17285); nitrate reductase gamma subunit: narI (PFX98_17295).
2. Nitrite => Ammonia. Ammonia + 3 NAD+ + 2 H2O <=> Nitrite + 3 NADH + 3 H+ (R00787, EC 1.7.1.4). Catalysed by nitrite reductase [NAD(P)H] small subunit: nirD (PFX98_03705); nitrite reductase [NAD(P)H] large subunit: nirB (PFX98_03710). Alternatively: Ammonia + 3 NADP+ + 2 H2O <=> Nitrite + 3 NADPH + 3 H+ (R00789, EC 1.7.1.4). Catalysed by nitrite reductase [NAD(P)H] small subunit: nirD; nitrite reductase [NAD(P)H] large subunit: nirB.

Further reactions:
* Nitrous oxide => Nitrogen. Nitrogen + 2 Ferricytochrome c + H2O <=> Nitrous oxide + 2 Ferrocytochrome c + 2 H+ (R02804, EC 1.7.2.4). Catalysed by nitrous-oxide reductase: nosZ (PFX98_05690).
* Nitrate => Nitrite. Nitrate + Hydroquinone <=> Nitrite + Quinone + H2O (R09497, EC 1.7.5.1). Catalysed by nitrate reductase / nitrite oxidoreductase, beta subunit: narH; nitrate reductase gamma subunit: narI.

Modules complete in this genome:
* Denitrification, nitrate => nitrogen (M00529)
* Assimilatory nitrate reduction, nitrate => ammonia (M00531)
